Ubiquinone biosynthesis in Acinetobacter baumannii strain 470.2026
Subsystem of iCN718 strain model 470.2026, a genome-scale metabolic model of Acinetobacter baumannii strain 470.2026. It holds 16 reactions and 8 genes.

- Chorismate <=> Isochorismate in the cytosol. Isochorismate synthase (EC 5.4.4.2), encoded by ABAYE1104.
- 2-Oxoglutarate + H+ + Isochorismate => 2-Succinyl-6-hydroxy-2,4-cyclohexadiene-1-carboxylate + CO2 + Pyruvate in the cytosol. 2 succinyl 6 hydroxy 2 4 cyclohexadiene 1 carboxylate synthase (EC 2.2.1.9, 2.5.1.64, 4.1.1.71), no gene assigned.
- 2-Succinyl-6-hydroxy-2,4-cyclohexadiene-1-carboxylate => H2O + O-Succinylbenzoate in the cytosol. O-succinylbenzoate-CoA synthase (EC 4.2.1.113), no gene assigned.
- ATP C10H12N5O13P3 + CoA + O-Succinylbenzoate => AMP C10H12N5O7P + Diphosphate + O-Succinylbenzoyl-CoA in the cytosol. O-succinylbenzoate-CoA ligase (EC 6.2.1.26), no gene assigned.
- O-Succinylbenzoyl-CoA => CoA + 1,4-Dihydroxy-2-naphthoate in the cytosol. Naphthoate synthase (EC 4.1.3.36), no gene assigned.
- 1,4-Dihydroxy-2-naphthoate + All-trans-Octaprenyl diphosphate => 2-Demethylmenaquinone 8 + CO2 + H+ + Diphosphate in the cytosol. 1,4-dihydroxy-2-naphthoate octaprenyltransferase, encoded by ABAYE1128.
- 2-Demethylmenaquinone 8 + S-Adenosyl-L-methionine + H+ => S-Adenosyl-L-homocysteine + Menaquinol 8 in the cytosol. S-adenosylmethione:2-demthylmenaquinone methyltransferase (menaquinone 8), encoded by ABAYE3424.
- 2-Octaprenyl-6-hydroxyphenol + S-Adenosyl-L-methionine <=> 2-Octaprenyl-6-methoxyphenol + S-Adenosyl-L-homocysteine + H+ in the cytosol. 2-octaprenyl-6-hydroxyphenol methylase (EC 2.1.1.222), encoded by ABAYE3834.
- 2-Octaprenyl-6-methoxyphenol + 0.5 O2 => 2-Octaprenyl-6-methoxy-1,4-benzoquinol in the cytosol. 2-octaprenyl-6-methoxyphenol hydroxylase, encoded by ABAYE2678.
- 2-Octaprenyl-6-methoxy-1,4-benzoquinol + S-Adenosyl-L-methionine => 2-Octaprenyl-3-methyl-6-methoxy- 1,4-benzoquinol + S-Adenosyl-L-homocysteine + H+ in the cytosol. 2-Octaprenyl-6-methoxy-benzoquinol methylase (EC 2.1.1.201), encoded by ABAYE3424.
- 2-Octaprenyl-3-methyl-6-methoxy- 1,4-benzoquinol + 2 ATP C10H12N5O13P3 + 3 H2O + NAD+ <=> 2-Octaprenyl-3-methyl-5-hydroxy-6-methoxy-1,4-benzoquinol + 2 ADP C10H12N5O10P2 + 3 H+ + NADH + 2 Phosphate in the cytosol. 2-Octaprenyl-3-methyl-6-methoxy-1,4-benzoquinol hydroxylase (anaerobic), encoded by ABAYE1427.
- 2-Octaprenyl-3-methyl-5-hydroxy-6-methoxy-1,4-benzoquinol + S-Adenosyl-L-methionine => S-Adenosyl-L-homocysteine + H+ + Ubiquinol-8 in the cytosol. 3-Dimethylubiquinonol 3-methyltransferase (EC 2.1.1.64), encoded by ABAYE3834.
- Chorismate <=> 4-Hydroxybenzoate + Pyruvate in the cytosol. Chorismate pyruvate lyase (EC 4.1.3.40), encoded by ABAYE1127.
- 4-Hydroxybenzoate + All-trans-Octaprenyl diphosphate => 3-Octaprenyl-4-hydroxybenzoate + Diphosphate in the cytosol. Hydroxybenzoate octaprenyltransferase (EC 2.5.1.39), encoded by ABAYE1128.
- 2-Octaprenylphenol + 0.5 O2 => 2-Octaprenyl-6-hydroxyphenol in the cytosol. 2-Octaprenylphenol hydroxylase, encoded by ABAYE3426.
- 2-Octaprenyl-6-methoxy-1,4-benzoquinone + S-Adenosyl-L-methionine => 2-Octaprenyl-3-methyl-6-methoxy-1,4-benzoquinone + S-Adenosyl-L-homocysteine + H+ in the cytosol. URFGTT (EC 2.1.1.163, 2.1.1.201), encoded by ABAYE3424.

Genes: ABAYE1104, ABAYE1127, ABAYE1128, ABAYE3426, ABAYE3834, ABAYE2678, ABAYE3424, ABAYE1427